A KEGG organism pathway
Organism: Stenotrophomonas maltophilia JV3 (Prokaryotes > Bacteria > other Gammaproteobacteria > Stenotrophomonas)
Genes are placed on KEGG's reference pathway by orthology. The organism may not use every step.

Reaction sequence 1:
1. Pimeloyl-[acyl-carrier protein] => 8-Amino-7-oxononanoate. Pimeloyl-[acyl-carrier protein] + L-Alanine <=> 8-Amino-7-oxononanoate + Acyl-carrier protein + CO2 (R10124, EC 2.3.1.47). Catalysed by 8-amino-7-oxononanoate synthase: BurJV3_3875.
2. New starting compound: Pimeloyl-CoA => 8-Amino-7-oxononanoate. Pimeloyl-CoA + L-Alanine <=> 8-Amino-7-oxononanoate + CoA + CO2 (R03210, EC 2.3.1.47). Catalysed by 8-amino-7-oxononanoate synthase: BurJV3_3875.
3. 8-Amino-7-oxononanoate => 7,8-Diaminononanoate. S-Adenosyl-L-methionine + 8-Amino-7-oxononanoate <=> S-Adenosyl-4-methylthio-2-oxobutanoate + 7,8-Diaminononanoate (R03231, EC 2.6.1.62). Catalysed by adenosylmethionine---8-amino-7-oxononanoate aminotransferase: BurJV3_3109.
4. 7,8-Diaminononanoate => Dethiobiotin. ATP + 7,8-Diaminononanoate + CO2 <=> ADP + Orthophosphate + Dethiobiotin (R03182, EC 6.3.3.3). Catalysed by dethiobiotin synthetase: BurJV3_0484.
5. Dethiobiotin => Biotin. Dethiobiotin + Sulfur donor + 2 S-Adenosyl-L-methionine + 2 e- + 2 H+ <=> Biotin + 2 L-Methionine + 2 5'-Deoxyadenosine (R01078, EC 2.8.1.6). Catalysed by biotin synthase: BurJV3_3874.

Reaction sequence 2 (genes listed for only part of it):
1. Malonyl-[acyl-carrier protein] => Malonyl-[acp] methyl ester. S-Adenosyl-L-methionine + Malonyl-[acyl-carrier protein] <=> S-Adenosyl-L-homocysteine + Malonyl-[acp] methyl ester (R09543, EC 2.1.1.197). Catalysed by malonyl-CoA O-methyltransferase: BurJV3_3878.
2. Malonyl-[acp] methyl ester => 3-Ketoglutaryl-[acp] methyl ester. Malonyl-[acp] methyl ester + Malonyl-[acyl-carrier protein] <=> 3-Ketoglutaryl-[acp] methyl ester + CO2 + Acyl-carrier protein (R10115, EC 2.3.1.179, 2.3.1.41). Catalysed by 3-oxoacyl-[acyl-carrier-protein] synthase I: BurJV3_0472, BurJV3_3957; 3-oxoacyl-[acyl-carrier-protein] synthase II: BurJV3_0852, BurJV3_0894, BurJV3_3954.
3. 3-Ketoglutaryl-[acp] methyl ester => 3-Hydroxyglutaryl-[acp] methyl ester. 3-Ketoglutaryl-[acp] methyl ester + NADPH + H+ <=> 3-Hydroxyglutaryl-[acp] methyl ester + NADP+ (R10116, EC 1.1.1.100). Catalysed by 3-oxoacyl-[acyl-carrier protein] reductase: BurJV3_0892, BurJV3_1868, BurJV3_2213, BurJV3_3099, BurJV3_3877, BurJV3_3955.
4. 3-Hydroxyglutaryl-[acp] methyl ester => Enoylglutaryl-[acp] methyl ester. 3-Hydroxyglutaryl-[acp] methyl ester <=> Enoylglutaryl-[acp] methyl ester + H2O (R10117, EC 4.2.1.59). Catalysed by 3-hydroxyacyl-[acyl-carrier-protein] dehydratase: BurJV3_1245.
5. Enoylglutaryl-[acp] methyl ester => Glutaryl-[acp] methyl ester. Reaction R10118. No gene is listed for this step.
6. Glutaryl-[acp] methyl ester => 3-Ketopimeloyl-[acp] methyl ester. Glutaryl-[acp] methyl ester + Malonyl-[acyl-carrier protein] <=> 3-Ketopimeloyl-[acp] methyl ester + CO2 + Acyl-carrier protein (R10119, EC 2.3.1.179, 2.3.1.41). Catalysed by 3-oxoacyl-[acyl-carrier-protein] synthase I: BurJV3_0472, BurJV3_3957; 3-oxoacyl-[acyl-carrier-protein] synthase II: BurJV3_0852, BurJV3_0894, BurJV3_3954.
7. 3-Ketopimeloyl-[acp] methyl ester => 3-Hydroxypimeloyl-[acp] methyl ester. 3-Ketopimeloyl-[acp] methyl ester + NADPH + H+ <=> 3-Hydroxypimeloyl-[acp] methyl ester + NADP+ (R10120, EC 1.1.1.100). Catalysed by 3-oxoacyl-[acyl-carrier protein] reductase: BurJV3_0892, BurJV3_1868, BurJV3_2213, BurJV3_3099, BurJV3_3877, BurJV3_3955.
8. 3-Hydroxypimeloyl-[acp] methyl ester => Enoylpimeloyl-[acp] methyl ester. 3-Hydroxypimeloyl-[acp] methyl ester <=> Enoylpimeloyl-[acp] methyl ester + H2O (R10121, EC 4.2.1.59). Catalysed by 3-hydroxyacyl-[acyl-carrier-protein] dehydratase: BurJV3_1245.
9. Enoylpimeloyl-[acp] methyl ester => Pimeloyl-[acyl-carrier protein] methyl ester. Reaction R10122. No gene is listed for this step.
10. Pimeloyl-[acyl-carrier protein] methyl ester => Pimeloyl-[acyl-carrier protein]. Pimeloyl-[acyl-carrier protein] methyl ester + H2O <=> Pimeloyl-[acyl-carrier protein] + Methanol (R09725, EC 3.1.1.85). Catalysed by pimeloyl-[acyl-carrier protein] methyl ester esterase: BurJV3_3876.

Further reactions:
8-Amino-7-(carboxyamino)nonanoate => Dethiobiotin. 8-Amino-7-(carboxyamino)nonanoate + ATP <=> Dethiobiotin + ADP + Orthophosphate (R12934, EC 6.3.3.3). Catalysed by dethiobiotin synthetase: BurJV3_0484.
Biotin => Biotinyl-5'-AMP. ATP + Biotin <=> Diphosphate + Biotinyl-5'-AMP (R01074, EC 6.3.4.15). Catalysed by BirA family transcriptional regulator, biotin operon repressor / biotin---[acetyl-CoA-carboxylase] ligase: BurJV3_0254.
Biotinyl-5'-AMP => Holo-[carboxylase]. Biotinyl-5'-AMP + Apo-[carboxylase] <=> AMP + Holo-[carboxylase] (R05145, EC 6.3.4.15). Catalysed by BirA family transcriptional regulator, biotin operon repressor / biotin---[acetyl-CoA-carboxylase] ligase: BurJV3_0254.

The pathway described above: Biotin metabolism - Stenotrophomonas maltophilia JV3
KEGG pathway buj00780
Class: Metabolism > Metabolism of cofactors and vitamins

Biotin (vitamin H or vitamin B7) is the essential cofactor of biotin-dependent carboxylases, such as pyruvate carboxylase and acetyl-CoA carboxylase. Mammals cannot synthesize biotin, while in bacteria, fungi, and plants it is synthesized from pimelate thioester through different pathways. In E. coli and many organisms, pimelate thioester is derived from malonyl-ACP. The pathway starts with the methylation to malonyl-ACP methyl ester, followed by the fatty acid chain elongation cycle to form pimeloyl-ACP methyl ester, which is then demethylated to form pimeloyl-ACP. Pimeloyl-ACP is converted to biotin through the final four steps in the biotin bicyclic ring assembly, which are conserved among biotin-producing organisms. In B. subtilis, biotin is derived from pimeloyl-ACP formed by oxidative cleavage of long-chain acyl-ACPs. Some bacteria synthesize biotin from pimeloyl-CoA derived from pimelate. Biotin is covalently attached to biotin-dependent carboxylase by biotin protein ligase, also known as holocarboxylase synthase in mammals, to form an active holocarboxylase. After degradation of the biotinylated carboxylase into biocytin, it is further degraded by biotinidase to release free biotin, which is recycled in holocarboxylase synthesis. Biotin is catabolized by beta-oxidation of the valeric acid side chain or oxidation of sulfur in the heterocyclic ring.

Modules complete in this genome:
Biotin biosynthesis, pimeloyl-ACP/CoA => biotin (M00123)
